B_thetaiotaomicron_VPI5482 (cumbof/muODE): TYR-DEG-4HPAC
Organism: an organism or community that the file does not name
18 reactions and 1 gene.

- H2O + O2 + Tryptamine → H2O2 + NH3 + Indoleacetaldehyde in the cytosol. Tryptamine:oxygen oxidoreductase(deaminating)(flavin-containing) (EC 1.4.3.4), encoded by NC_004663_1_547. KEGG R02173; MetaNetX MNXR104952.
- H2O + O2 + Tyramine → H2O2 + NH3 + 4-Hydroxyphenylacetaldehyde in the cytosol. Tyramine:oxygen oxidoreductase(deaminating)(flavin-containing) (EC 1.4.3.4), encoded by NC_004663_1_547. KEGG R02382; MetaNetX MNXR104996.
- H2O + O2 + Aminoacetone → H2O2 + NH3 + 2-Oxopropanal in the cytosol. Aminoacetone:oxygen oxidoreductase(deaminating)(flavin-containing) (EC 1.4.3.4), encoded by NC_004663_1_547. KEGG R02529; MetaNetX MNXR95149.
- H2O + O2 + Arterenol → H2O2 + NH3 + 3,4-Dihydroxymandelaldehyde in the cytosol. 4-[(1R)-2-Amino-1-hydroxyethyl]-1,2-benzenediol:oxygen oxidoreductase(deaminating)(flavin-containing) (EC 1.4.3.4), encoded by NC_004663_1_547. KEGG R02532; MetaNetX MNXR94988.
- H2O + O2 + Phenethylamine → H2O2 + NH3 + alpha-Tolualdehyde in the cytosol. Phenethylamine:oxygen oxidoreductase (deaminating) (EC 1.4.3.4), encoded by NC_004663_1_547. KEGG R02613; MetaNetX MNXR102461.
- H2O + O2 + Serotonin → H2O2 + NH3 + 5-Hydroxyindoleacetaldehyde in the cytosol. 5-Hydroxytryptamine:oxygen oxidoreductase(deaminating)(flavin-containing) (EC 1.4.3.4), encoded by NC_004663_1_547. KEGG R02908; MetaNetX MNXR95082.
- H2O + O2 + L-Adrenaline → H2O2 + 3,4-Dihydroxymandelaldehyde + Methanamine in the cytosol. 4-[(1R)-1-Hydroxy-2-(methylamino)ethyl]-1,2-benzenediol:oxygen oxidoreductase(deaminating)(flavin-containing) (EC 1.4.3.4), encoded by NC_004663_1_547. KEGG R02919; MetaNetX MNXR107825.
- H2O + O2 + N-Acetylputrescine → H2O2 + NH3 + N4-Acetylaminobutanal in the cytosol. N-Acetylputrescine:oxygen oxidoreductase(deaminating)(flavin-containing) (EC 1.4.3.4), encoded by NC_004663_1_547. KEGG R04025; MetaNetX MNXR95900.
- H2O + O2 + Dopamine → H2O2 + NH3 + Protocatechuatealdehyde in the cytosol. 4-(2-Aminoethyl)-1,2-benzenediol:oxygen oxidoreductase(deaminating)(flavin-containing) (EC 1.4.3.4), encoded by NC_004663_1_547. KEGG R04300; MetaNetX MNXR94989.
- H2O + O2 + 3-Methylhistamine → H2O2 + NH3 + Methylimidazoleacetaldehyde in the cytosol. N-Methylhistamine:oxygen oxidoreductase (deaminating) (copper-containing) (EC 1.4.3.4), encoded by NC_004663_1_547. KEGG R04674; MetaNetX MNXR109037.
- H2O + O2 + 3-Methoxytyramine → H2O2 + NH3 + 3-Methoxy-4-hydroxyphenylacetaldehyde in the cytosol. 3-Methoxytyramine:oxygen oxidoreductase (deaminating) (copper-containing) (EC 1.4.3.4), encoded by NC_004663_1_547. KEGG R04890; MetaNetX MNXR94931.
- H2O + O2 + L-Normetanephrine → H2O2 + NH3 + 3-Methoxy-4-hydroxyphenylglycolaldehyde in the cytosol. L-Normetanephrine:oxygen oxidoreductase (deaminating) (copper-containing) (EC 1.4.3.4), encoded by NC_004663_1_547. KEGG R04893; MetaNetX MNXR109198.
- H2O + O2 + L-Metanephrine → H2O2 + Methanamine + 3-Methoxy-4-hydroxyphenylglycolaldehyde in the cytosol. L-Metanephrine:oxygen oxidoreductase (deaminating) (flavin-containing) (EC 1.4.3.4), encoded by NC_004663_1_547. KEGG R04894; MetaNetX MNXR109199.
- O2 + 3-Hydroxykynurenamine → H2O2 + NH3 + Quinoline-4,8-diol in the cytosol. 3-Hydroxykynurenamine:oxygen oxidoreductase(deaminating)(flavin-containing) (EC 1.4.3.4), encoded by NC_004663_1_547. KEGG R04907; MetaNetX MNXR94907.
- O2 + 5-Hydroxykynurenamine → H2O2 + NH3 + Quinoline-4,6-diol in the cytosol. 5-Hydroxykynurenamine:oxygen oxidoreductase(deaminating)(flavin-containing) (EC 1.4.3.4), encoded by NC_004663_1_547.
- H2O + O2 + Didemethylcitalopram → H2O2 + NH3 + Citalopram aldehyde in the cytosol. didemethylcitalopram:oxygen oxidoreductase(deaminating)(flavin-containing) (EC 1.4.3.4), encoded by NC_004663_1_547. KEGG R08348; MetaNetX MNXR97217.
- H2O + O2 + Citalopram → H2O2 + Citalopram aldehyde + (CH3)2NH in the cytosol. Citalopram:oxygen oxidoreductase(deaminating)(flavin-containing) (EC 1.4.3.4), encoded by NC_004663_1_547. KEGG R08346; MetaNetX MNXR111897.
- H2O + O2 + Demethylcitalopram → H2O2 + Methanamine + Citalopram aldehyde in the cytosol. Demethylcitalopram:oxygen oxidoreductase(deaminating)(flavin-containing) (EC 1.4.3.4), encoded by NC_004663_1_547. KEGG R08347; MetaNetX MNXR111898.